beta-Alanine metabolism in Enterobacter cloacae UCI 24
Subsystem of 1400147.3 (emmamglass/ProbioticsAndWomensHealth), a genome-scale metabolic model of Enterobacter cloacae UCI 24. It holds 9 reactions and 13 genes.
The model file names no subsystems; reactions are grouped by the subsystem or pathway that their identifiers have in BiGG, VMH, KEGG or MetaCyc, so a group may be only a fragment of its pathway.
The model names genes by KEGG entries, such as ecln:ECNIH4_18860. These are probably homologs, not this organism's own genes.

1. L-Aspartate 1-Carboxy-Lyase (Beta-Alanine-Forming) (rxn00346_c), EC 4.1.1.11, 4.1.1.15
   L-Aspartate + H+ -> beta-Alanine + CO2  (cytosol)
   Genes: ecln:ECNIH4_18860

2. 3-aminopropanal:NAD+ oxidoreductase (rxn31895_c), EC 1.2.1.-, 1.2.1.19, 1.2.1.3
   3-Aminopropanal + H2O + NAD <-> beta-Alanine + NADH + 2 H+  (cytosol)
   Genes: ecln:ECNIH4_19990

3. Pantoate:Beta-Alanine Ligase (Amp-Forming) (rxn35352_c), EC 6.3.2.1
   ATP + beta-Alanine + Pantoate -> PAN + PPi + AMP + 2 H+  (cytosol)
   Genes: ecln:ECNIH4_18855

4. 3-Aminopropanoate:2-oxoglutarate aminotransferase (rxn28267_c), EC 2.6.1.19, 2.6.1.55
   2-Oxoglutarate + beta-Alanine <-> L-Glutamate + 3-Oxopropanoate  (cytosol)
   Genes: ecln:ECNIH4_12725 or ecln:ECNIH4_21435 or ecln:ECNIH4_08290

5. 3-Oxopropanoate:NAD+ oxidoreductase (decarboxylating, (rxn23817_c), EC 1.2.1.18, 1.2.1.27
   NAD + CoA + 3-Oxopropanoate <-> NADH + CO2 + Acetyl-CoA  (cytosol)
   Genes: ecln:ECNIH4_06370

6. 3-Oxopropanoate:NADP+ oxidoreductase (decarboxylating, (rxn37807_c), EC 1.2.1.18
   NADP + CoA + 3-Oxopropanoate <-> NADPH + CO2 + Acetyl-CoA  (cytosol)
   Genes: ecln:ECNIH4_06370

7. 3-Hydroxypropionyl-CoA hydro-lyase (rxn32064_c), EC 4.2.1.116, 4.2.1.17
   3-Hydroxypropanoyl-CoA <-> Acrylyl-CoA + H2O  (cytosol)
   Genes: eno:ECENHK_21130 or ecln:ECNIH4_06905 or dex:HWD60_13890 or ecln:ECNIH4_12395

8. Propanoyl-Coa:(Acceptor) 2,3-Oxidoreductase (rxn32155_c), EC 1.3.99.3
   Acrylyl-CoA + FADH2 -> FAD + Propionyl-CoA  (cytosol)
   Genes: rop:ROP_26640

9. Primary-Amine Oxidase (rxn33822_c), EC 1.4.3.21, 1.4.3.22, 1.4.3.6
   H2O + O2 + 1,3-Propanediamine -> NH3 + H2O2 + 3-Aminopropanal  (cytosol)
   Genes: ecln:ECNIH4_12430